A KEGG organism pathway
Organism: Mycobacterium tuberculosis RGTB327 (Prokaryotes > Bacteria > Actinomycetota > Mycobacterium)
The steps and any description are KEGG's general ones. This genome's genes are matched to them by orthology.

## Reactions
- 1-Hydroxymethylnaphthalene => 1-Naphthaldehyde. 1-Hydroxymethylnaphthalene + NAD+ <=> 1-Naphthaldehyde + NADH + H+ (R06917, EC 1.1.1.1). Catalysed by S-(hydroxymethyl)glutathione dehydrogenase / alcohol dehydrogenase: MRGA327_04740; alcohol dehydrogenase, propanol-preferring: MRGA327_11505.
- (2-Naphthyl)methanol => 2-Naphthaldehyde. (2-Naphthyl)methanol + NAD+ <=> 2-Naphthaldehyde + NADH + H+ (R06927, EC 1.1.1.1). Catalysed by S-(hydroxymethyl)glutathione dehydrogenase / alcohol dehydrogenase: MRGA327_04740; alcohol dehydrogenase, propanol-preferring: MRGA327_11505.

Name of this pathway: Naphthalene degradation - Mycobacterium tuberculosis RGTB327
KEGG pathway mtg00626
Class: Metabolism > Xenobiotics biodegradation and metabolism
